Cardiolipin Biosynthesis CL(16:1(9Z)/22:5(7Z,10Z,13Z,16Z,19Z)/18:1(11Z)/16:1(9Z)) (SMP0078052, PW079068)

Organism: Bos taurus
Category: Metabolite Pathway / Metabolic
Propagated by homology from SMP0027854

Description
Cardiolipin (CL) is an important component of the inner mitochondrial membrane where it constitutes about 20% of the total lipid composition. It is essential for the optimal function of numerous enzymes that are involved in mitochondrial energy metabolism. (Wikipedia) Cardiolipin biosynthesis occurs mainly in the mitochondria, but there also exists an alternative synthesis route for CDP-diacylglycerol that takes place in the endoplasmic reticulum. This second route may supplement this pathway. All membrane-localized enzymes are coloured dark green in the image. First, dihydroxyacetone phosphate (or glycerone phosphate) from glycolysis is used by the cytosolic enzyme glycerol-3-phosphate dehydrogenase [NAD(+)] to synthesize sn-glycerol 3-phosphate. Second, the mitochondrial outer membrane enzyme glycerol-3-phosphate acyltransferase esterifies an acyl-group to the sn-1 position of sn-glycerol 3-phosphate to form 1-acyl-sn-glycerol 3-phosphate (lysophosphatidic acid or LPA). Third, the enzyme 1-acyl-sn-glycerol-3-phosphate acyltransferase converts LPA into phosphatidic acid (PA or 1,2-diacyl-sn-glycerol 3-phosphate) by esterifying an acyl-group to the sn-2 position of the glycerol backbone. PA is then transferred to the inner mitochondrial membrane to continue cardiolipin synthesis. Fourth, magnesium-dependent phosphatidate cytidylyltransferase catalyzes the conversion of PA into CDP-diacylglycerol. Fifth, CDP-diacylglycerol--glycerol-3-phosphate 3-phosphatidyltransferase synthesizes phosphatidylglycerophosphate (PGP). Sixth, phosphatidylglycerophosphatase and protein-tyrosine phosphatase dephosphorylates PGP to form phosphatidylglycerol (PG). Last, cardiolipin synthase catalyzes the synthesis of cardiolipin by transferring a phosphatidyl group from a second CDP-diacylglycerol to PG. It requires a divalent metal cation cofactor.

Proteins
Glycerol-3-phosphate dehydrogenase [NAD(+)], cytoplasmic (GPD1, Q5EA88); Phosphatidate cytidylyltransferase 2 (CDS2, A0JNC1); Dihydroxyacetone phosphate acyltransferase (GNPAT, A4IF87); CDP-diacylglycerol--glycerol-3-phosphate 3-phosphatidyltransferase, mitochondrial (PGS1, Q2KJ28); CRLS1 protein (CRLS1, A5PJS7); Protein tyrosine phosphatase, mitochondrial 1 (PTPMT1, Q2NKZ7); 1-acyl-sn-glycerol-3-phosphate acyltransferase delta (AGPAT4, Q5E9R2)

Metabolites
CDP-DG(16:1(9Z)/22:5(7Z,10Z,13Z,16Z,19Z)); CDP-DG(18:1(11Z)/16:1(9Z)); CL(16:1(9Z)/22:5(7Z,10Z,13Z,16Z,19Z)/18:1(11Z)/16:1(9Z)); Clupanodonoyl-CoA; Coenzyme A; Cytidine monophosphate; Cytidine triphosphate; Dihydroxyacetone phosphate; Glycerol 3-phosphate; Hydrogen Ion; LPA(16:1(9Z)/0:0); NAD; NADH; PA(16:1(9Z)/22:5(7Z,10Z,13Z,16Z,19Z)); PG(16:1(9Z)/22:5(7Z,10Z,13Z,16Z,19Z)); PGP(16:1(9Z)/22:5(7Z,10Z,13Z,16Z,19Z)); Palmitoleyl-CoA; Phosphate; Pyrophosphate; Water

Reactions
1. NADH + Dihydroxyacetone phosphate + Hydrogen Ion => NAD + Glycerol 3-phosphate; catalysed by Glycerol-3-phosphate dehydrogenase [NAD(+)], cytoplasmic (GPD1)
2. Palmitoleyl-CoA + Glycerol 3-phosphate => Coenzyme A + LPA(16:1(9Z)/0:0); catalysed by Dihydroxyacetone phosphate acyltransferase (GNPAT)
3. Clupanodonoyl-CoA + LPA(16:1(9Z)/0:0) => Coenzyme A + PA(16:1(9Z)/22:5(7Z,10Z,13Z,16Z,19Z)); catalysed by 1-acyl-sn-glycerol-3-phosphate acyltransferase delta (AGPAT4)
4. Transport: PA(16:1(9Z)/22:5(7Z,10Z,13Z,16Z,19Z)) [Mitochondrial Outer Membrane] => PA(16:1(9Z)/22:5(7Z,10Z,13Z,16Z,19Z)) [Mitochondrial Inner Membrane]
5. PA(16:1(9Z)/22:5(7Z,10Z,13Z,16Z,19Z)) + Cytidine triphosphate => Pyrophosphate + CDP-DG(16:1(9Z)/22:5(7Z,10Z,13Z,16Z,19Z)); catalysed by Phosphatidate cytidylyltransferase 2 (CDS2); EC 2.7.7.41
6. Glycerol 3-phosphate + CDP-DG(16:1(9Z)/22:5(7Z,10Z,13Z,16Z,19Z)) => Cytidine monophosphate + PGP(16:1(9Z)/22:5(7Z,10Z,13Z,16Z,19Z)); catalysed by CDP-diacylglycerol--glycerol-3-phosphate 3-phosphatidyltransferase, mitochondrial (PGS1); EC 2.7.8.5
7. PGP(16:1(9Z)/22:5(7Z,10Z,13Z,16Z,19Z)) + Water => PG(16:1(9Z)/22:5(7Z,10Z,13Z,16Z,19Z)) + Phosphate; catalysed by Protein tyrosine phosphatase, mitochondrial 1 (PTPMT1)
8. CDP-DG(18:1(11Z)/16:1(9Z)) + PG(16:1(9Z)/22:5(7Z,10Z,13Z,16Z,19Z)) => Cytidine monophosphate + CL(16:1(9Z)/22:5(7Z,10Z,13Z,16Z,19Z)/18:1(11Z)/16:1(9Z)); catalysed by CRLS1 protein (CRLS1)

Linked pathways
Glycolysis via Dihydroxyacetone phosphate

References
PMID 22409430, PMID 16305752, PMID 19393038